One subsystem of minNW_allOutput (diCenzo-GC/Tn-Core), a genome-scale metabolic model of an organism or community that the file does not name: 9 reactions and 7 genes.
The model file names no subsystems; reactions are grouped by the subsystem or pathway that their identifiers have in BiGG, VMH, KEGG or MetaCyc, so a group may be only a fragment of its pathway.

reaction | equation | compartment | EC | gene rule | PMID
5-amino-6-(5-phosphoribitylamino)uracil:NADP+ 1'-oxidoreductase | NADP + 5-Amino-6--5-phosphoribitylaminouracil <=> H+ + NADPH + 5-Amino-6--5-phosphoribosylaminouracil | cytosol | 1.1.1.193 | smc01772 | -
GTP 7,8-8,9-dihydrolase (pyrophosphate-forming) | 3 H2O + GTP => H+ + PPi + Formate + 2,5-Diamino-6-(5'-phosphoribosylamino)-4-pyrimidineone | cytosol | 3.5.4.25 | smc00008 | -
2,5-Diamino-6-hydroxy-4-(5-phosphoribosylamino)-pyrimidine | H+ + H2O + 2,5-Diamino-6-(5'-phosphoribosylamino)-4-pyrimidineone => NH3 + 5-Amino-6--5-phosphoribosylaminouracil | cytosol | 3.5.4.26 | (smc01772 and smc01772) or smc02414 | -
3,4-Dihydroxy-2-butanone 4-phosphate synthase | D-Ribulose5-phosphate => H+ + Formate + 3-4-dihydroxy-2-butanone4-phosphate | cytosol | 4.1.99.12 | smc00008 and smc00008 | -
6,7-Dimethyl-8-(1-D-ribityl)lumazine:6,7-dimethyl-8-(1-D-ribityl) | 4--1-D-Ribitylamino-5-aminouracil + 3-4-dihydroxy-2-butanone4-phosphate <=> H+ + 2 H2O + Phosphate + 6-7-Dimethyl-8--1-D-ribityllumazine | cytosol | 2.5.1.78 | smc01609 or smc01777 | -
6,7-Dimethyl-8-(1-D-ribityl)lumazine:6,7-dimethyl-8-(1-D-ribityl) | 2 6-7-Dimethyl-8--1-D-ribityllumazine => Riboflavin + 4--1-D-Ribitylamino-5-aminouracil | cytosol | 2.5.1.9 | smc01773 | -
ATP:riboflavin 5'-phosphotransferase | ATP + Riboflavin <=> ADP + FMN | cytosol | 2.7.1.26 | smc00909 and smc00909 | -
ATP:FMN adenylyltransferase | ATP + FMN => PPi + FAD | cytosol | 2.7.7.2 | smc00909 and smc00909 | -
pyrimidine phosphatase | H2O + 5-Amino-6--5-phosphoribitylaminouracil => H+ + Phosphate + 4--1-D-Ribitylamino-5-aminouracil | cytosol | 3.1.3.-, 3.1.3.104 | unknown gene | -

Genes: smc01772, smc00909, smc02414, smc00008, smc01609, smc01777, smc01773

Subsystem: Riboflavin metabolism